# Biosynthesis of secondary metabolites - Musicola paradisiaca (part 1 of 3)
KEGG pathway dda01110
Organism: Musicola paradisiaca (Prokaryotes > Bacteria > Enterobacteria > Musicola)
Projected from a reference pathway through KEGG orthologs, so not all of it need apply to this organism.
Class: Pathway map

## Heme biosynthesis, plants and bacteria, glutamate => heme (module M00121, complete in this genome)
1. L-Glutamate <=> L-Glutamyl-tRNA(Glu). tRNA(Glu) + L-Glutamate + ATP <=> L-Glutamyl-tRNA(Glu) + Diphosphate + AMP (R05578, EC 6.1.1.17). Catalysed by glutamyl-tRNA synthetase: Dd703_2798.
2. L-Glutamyl-tRNA(Glu) <=> (S)-4-Amino-5-oxopentanoate. L-Glutamyl-tRNA(Glu) + NADPH + H+ <=> (S)-4-Amino-5-oxopentanoate + tRNA(Glu) + NADP+ (R04109, EC 1.2.1.70). Catalysed by glutamyl-tRNA reductase: Dd703_1855.
3. (S)-4-Amino-5-oxopentanoate <=> 5-Aminolevulinate. 5-Aminolevulinate <=> (S)-4-Amino-5-oxopentanoate (R02272, EC 5.4.3.8). Catalysed by glutamate-1-semialdehyde 2,1-aminomutase: Dd703_2811.
4. 5-Aminolevulinate <=> Porphobilinogen. 2 5-Aminolevulinate <=> Porphobilinogen + 2 H2O (R00036, EC 4.2.1.24). Catalysed by porphobilinogen synthase: Dd703_3756.
5. Porphobilinogen <=> Hydroxymethylbilane. 4 Porphobilinogen + H2O <=> Hydroxymethylbilane + 4 Ammonia (R00084, EC 2.5.1.61). Catalysed by hydroxymethylbilane synthase: Dd703_0228.
6. Hydroxymethylbilane <=> Uroporphyrinogen III. Hydroxymethylbilane <=> Uroporphyrinogen III + H2O (R03165, EC 4.2.1.75). Catalysed by uroporphyrinogen-III synthase: Dd703_0227.
7. Uroporphyrinogen III <=> Coproporphyrinogen III. Uroporphyrinogen III <=> Coproporphyrinogen III + 4 CO2 (R03197, EC 4.1.1.37). Catalysed by uroporphyrinogen decarboxylase: Dd703_3713.
8. Coproporphyrinogen III <=> Protoporphyrinogen IX. Coproporphyrinogen III + Oxygen <=> Protoporphyrinogen IX + 2 CO2 + 2 H2O (R03220, EC 1.3.3.3). Catalysed by coproporphyrinogen III oxidase: Dd703_3211. Alternatively: Coproporphyrinogen III + 2 S-Adenosyl-L-methionine <=> Protoporphyrinogen IX + 2 CO2 + 2 L-Methionine + 2 5'-Deoxyadenosine (R06895, EC 1.3.98.3). Catalysed by oxygen-independent coproporphyrinogen III oxidase: Dd703_3964.
9. Protoporphyrinogen IX <=> Protoporphyrin. Protoporphyrinogen IX + 3 Quinone <=> Protoporphyrin + 3 Hydroquinone (R09489, EC 1.3.5.3). Catalysed by menaquinone-dependent protoporphyrinogen oxidase: Dd703_3743.
10. Protoporphyrin <=> Heme. Protoporphyrin + Fe2+ <=> Heme + 2 H+ (R00310, EC 4.98.1.1). Catalysed by protoporphyrin/coproporphyrin ferrochelatase: Dd703_1025.

## Valine/isoleucine biosynthesis, pyruvate => valine / 2-oxobutanoate => isoleucine (module M00019, complete in this genome)
1. Pyruvate <=> (S)-2-Acetolactate. (S)-2-Acetolactate + CO2 <=> 2 Pyruvate (R00226, EC 2.2.1.6). Catalysed by acetolactate synthase I/II/III large subunit: Dd703_0620, Dd703_0634, Dd703_3317, Dd703_3776; acetolactate synthase I/III small subunit: Dd703_0619, Dd703_0635; acetolactate synthase II small subunit: Dd703_3775.
2. (S)-2-Acetolactate <=> 3-Hydroxy-3-methyl-2-oxobutanoic acid (R05071, EC 1.1.1.86). Catalysed by ketol-acid reductoisomerase: Dd703_3768.
3. 3-Hydroxy-3-methyl-2-oxobutanoic acid <=> (R)-2,3-Dihydroxy-3-methylbutanoate. (R)-2,3-Dihydroxy-3-methylbutanoate + NADP+ <=> 3-Hydroxy-3-methyl-2-oxobutanoic acid + NADPH + H+ (R04440, EC 1.1.1.86). Catalysed by ketol-acid reductoisomerase: Dd703_3768.
- Alternative to steps 2-3: (S)-2-Acetolactate => (R)-2,3-Dihydroxy-3-methylbutanoate. (R)-2,3-Dihydroxy-3-methylbutanoate + NADP+ <=> (S)-2-Acetolactate + NADPH + H+ (R04439, EC 1.1.1.86). Catalysed by ketol-acid reductoisomerase: Dd703_3768.
4. (R)-2,3-Dihydroxy-3-methylbutanoate <=> 3-Methyl-2-oxobutanoic acid. (R)-2,3-Dihydroxy-3-methylbutanoate <=> 3-Methyl-2-oxobutanoic acid + H2O (R04441, EC 4.2.1.9). Catalysed by dihydroxy-acid dehydratase: Dd703_3773.
5. 3-Methyl-2-oxobutanoic acid <=> L-Valine. L-Valine + 2-Oxoglutarate <=> 3-Methyl-2-oxobutanoic acid + L-Glutamate (R01214, EC 2.6.1.42). Catalysed by branched-chain amino acid aminotransferase: Dd703_3774.
6. New starting compound: 2-Oxobutanoate <=> (S)-2-Aceto-2-hydroxybutanoate. Pyruvate + 2-Oxobutanoate <=> (S)-2-Aceto-2-hydroxybutanoate + CO2 (R08648, EC 2.2.1.6). Catalysed by acetolactate synthase I/II/III large subunit: Dd703_0620, Dd703_0634, Dd703_3317, Dd703_3776; acetolactate synthase I/III small subunit: Dd703_0619, Dd703_0635; acetolactate synthase II small subunit: Dd703_3775.
7. (S)-2-Aceto-2-hydroxybutanoate <=> (R)-3-Hydroxy-3-methyl-2-oxopentanoate (R05069, EC 1.1.1.86). Catalysed by ketol-acid reductoisomerase: Dd703_3768.
8. (R)-3-Hydroxy-3-methyl-2-oxopentanoate <=> (R)-2,3-Dihydroxy-3-methylpentanoate. (R)-2,3-Dihydroxy-3-methylpentanoate + NADP+ <=> (R)-3-Hydroxy-3-methyl-2-oxopentanoate + NADPH + H+ (R05068, EC 1.1.1.86). Catalysed by ketol-acid reductoisomerase: Dd703_3768.
9. (R)-2,3-Dihydroxy-3-methylpentanoate <=> (S)-3-Methyl-2-oxopentanoic acid. (R)-2,3-Dihydroxy-3-methylpentanoate <=> (S)-3-Methyl-2-oxopentanoic acid + H2O (R05070, EC 4.2.1.9). Catalysed by dihydroxy-acid dehydratase: Dd703_3773.
10. (S)-3-Methyl-2-oxopentanoic acid <=> L-Isoleucine. L-Isoleucine + 2-Oxoglutarate <=> (S)-3-Methyl-2-oxopentanoic acid + L-Glutamate (R02199, EC 2.6.1.42). Catalysed by branched-chain amino acid aminotransferase: Dd703_3774.

## Histidine biosynthesis, PRPP => histidine (module M00026, complete in this genome)
1. 5-Phospho-alpha-D-ribose 1-diphosphate <=> 1-(5-Phospho-D-ribosyl)-ATP. 1-(5-Phospho-D-ribosyl)-ATP + Diphosphate <=> ATP + 5-Phospho-alpha-D-ribose 1-diphosphate (R01071, EC 2.4.2.17). Catalysed by ATP phosphoribosyltransferase: Dd703_2227.
2. 1-(5-Phospho-D-ribosyl)-ATP <=> Phosphoribosyl-AMP. 1-(5-Phospho-D-ribosyl)-ATP + H2O <=> Phosphoribosyl-AMP + Diphosphate (R04035, EC 3.6.1.31). Catalysed by phosphoribosyl-AMP cyclohydrolase / phosphoribosyl-ATP pyrophosphohydrolase: Dd703_2234.
3. Phosphoribosyl-AMP <=> 5-(5-Phospho-D-ribosylaminoformimino)-1-(5-phosphoribosyl)-imidazole-4-carboxamide. Phosphoribosyl-AMP + H2O <=> 5-(5-Phospho-D-ribosylaminoformimino)-1-(5-phosphoribosyl)-imidazole-4-carboxamide (R04037, EC 3.5.4.19). Catalysed by phosphoribosyl-AMP cyclohydrolase / phosphoribosyl-ATP pyrophosphohydrolase: Dd703_2234.
4. 5-(5-Phospho-D-ribosylaminoformimino)-1-(5-phosphoribosyl)-imidazole-4-carboxamide <=> N-(5'-Phospho-D-1'-ribulosylformimino)-5-amino-1-(5''-phospho-D-ribosyl)-4-imidazolecarboxamide (R04640, EC 5.3.1.16). Catalysed by phosphoribosylformimino-5-aminoimidazole carboxamide ribotide isomerase: Dd703_2232.
5. N-(5'-Phospho-D-1'-ribulosylformimino)-5-amino-1-(5''-phospho-D-ribosyl)-4-imidazolecarboxamide <=> D-erythro-1-(Imidazol-4-yl)glycerol 3-phosphate. N-(5'-Phospho-D-1'-ribulosylformimino)-5-amino-1-(5''-phospho-D-ribosyl)-4-imidazolecarboxamide + L-Glutamine <=> D-erythro-1-(Imidazol-4-yl)glycerol 3-phosphate + 1-(5'-Phosphoribosyl)-5-amino-4-imidazolecarboxamide + L-Glutamate (R04558, EC 4.3.2.10). Catalysed by imidazole glycerol-phosphate synthase subunit HisF: Dd703_2233; imidazole glycerol-phosphate synthase subunit HisH: Dd703_2231.
6. D-erythro-1-(Imidazol-4-yl)glycerol 3-phosphate <=> 3-(Imidazol-4-yl)-2-oxopropyl phosphate. D-erythro-1-(Imidazol-4-yl)glycerol 3-phosphate <=> 3-(Imidazol-4-yl)-2-oxopropyl phosphate + H2O (R03457, EC 4.2.1.19). Catalysed by imidazoleglycerol-phosphate dehydratase / histidinol-phosphatase: Dd703_2230.
7. 3-(Imidazol-4-yl)-2-oxopropyl phosphate <=> L-Histidinol phosphate. L-Histidinol phosphate + 2-Oxoglutarate <=> 3-(Imidazol-4-yl)-2-oxopropyl phosphate + L-Glutamate (R03243, EC 2.6.1.9). Catalysed by histidinol-phosphate aminotransferase: Dd703_2229.
8. L-Histidinol phosphate <=> L-Histidinol. L-Histidinol phosphate + H2O <=> L-Histidinol + Orthophosphate (R03013, EC 3.1.3.15). Catalysed by imidazoleglycerol-phosphate dehydratase / histidinol-phosphatase: Dd703_2230; histidinol-phosphatase: Dd703_1791.
9. L-Histidinol <=> L-Histidinal. L-Histidinol + NAD+ <=> L-Histidinal + NADH + H+ (R03012, EC 1.1.1.23). Catalysed by histidinol dehydrogenase: Dd703_2228.
10. L-Histidinal <=> L-Histidine. L-Histidinal + H2O + NAD+ <=> L-Histidine + NADH + H+ (R01163, EC 1.1.1.23). Catalysed by histidinol dehydrogenase: Dd703_2228.

## Riboflavin biosynthesis, plants and bacteria, GTP => riboflavin/FMN/FAD (module M00125, complete in this genome)
1. GTP <=> 2,5-Diamino-6-(5-phospho-D-ribosylamino)pyrimidin-4(3H)-one. GTP + 4 H2O <=> Formate + 2,5-Diamino-6-(5-phospho-D-ribosylamino)pyrimidin-4(3H)-one + 2 Orthophosphate (R00425, EC 3.5.4.25). Catalysed by GTP cyclohydrolase II: Dd703_1699.
2. 2,5-Diamino-6-(5-phospho-D-ribosylamino)pyrimidin-4(3H)-one <=> 5-Amino-6-(5'-phosphoribosylamino)uracil. 2,5-Diamino-6-(5-phospho-D-ribosylamino)pyrimidin-4(3H)-one + H2O <=> 5-Amino-6-(5'-phosphoribosylamino)uracil + Ammonia (R03459, EC 3.5.4.26). Catalysed by diaminohydroxyphosphoribosylaminopyrimidine deaminase / 5-amino-6-(5-phosphoribosylamino)uracil reductase: Dd703_2899.
3. 5-Amino-6-(5'-phosphoribosylamino)uracil <=> 5-Amino-6-(5'-phospho-D-ribitylamino)uracil. 5-Amino-6-(5'-phospho-D-ribitylamino)uracil + NADP+ <=> 5-Amino-6-(5'-phosphoribosylamino)uracil + NADPH + H+ (R03458, EC 1.1.1.193). Catalysed by diaminohydroxyphosphoribosylaminopyrimidine deaminase / 5-amino-6-(5-phosphoribosylamino)uracil reductase: Dd703_2899.
4. 5-Amino-6-(5'-phospho-D-ribitylamino)uracil <=> 5-Amino-6-(1-D-ribitylamino)uracil. 5-Amino-6-(5'-phospho-D-ribitylamino)uracil + H2O <=> 5-Amino-6-(1-D-ribitylamino)uracil + Orthophosphate (R07280, EC 3.1.3.104). Catalysed by FMN hydrolase / 5-amino-6-(5-phospho-D-ribitylamino)uracil phosphatase: Dd703_0235.
5. New starting compound: D-Ribulose 5-phosphate <=> L-3,4-Dihydroxybutan-2-one 4-phosphate. D-Ribulose 5-phosphate <=> L-3,4-Dihydroxybutan-2-one 4-phosphate + Formate (R07281, EC 4.1.99.12). Catalysed by 3,4-dihydroxy 2-butanone 4-phosphate synthase: Dd703_3185.
6. 5-Amino-6-(1-D-ribitylamino)uracil + L-3,4-Dihydroxybutan-2-one 4-phosphate <=> 6,7-Dimethyl-8-(D-ribityl)lumazine. 5-Amino-6-(1-D-ribitylamino)uracil + L-3,4-Dihydroxybutan-2-one 4-phosphate <=> 6,7-Dimethyl-8-(D-ribityl)lumazine + 2 H2O + Orthophosphate (R04457, EC 2.5.1.78). Catalysed by 6,7-dimethyl-8-ribityllumazine synthase: Dd703_2898.
7. 6,7-Dimethyl-8-(D-ribityl)lumazine <=> Riboflavin. 2 6,7-Dimethyl-8-(D-ribityl)lumazine <=> Riboflavin + 5-Amino-6-(1-D-ribitylamino)uracil (R00066, EC 2.5.1.9). Catalysed by riboflavin synthase: Dd703_1681.
8. Riboflavin <=> FMN. ATP + Riboflavin <=> ADP + FMN (R00549, EC 2.7.1.26). Catalysed by riboflavin kinase / FMN adenylyltransferase: Dd703_0586.
9. FMN <=> FAD. ATP + FMN <=> Diphosphate + FAD (R00161, EC 2.7.7.2). Catalysed by riboflavin kinase / FMN adenylyltransferase: Dd703_0586.

## Menaquinone biosynthesis, chorismate (+ polyprenyl-PP) => menaquinol (module M00116, complete in this genome)
1. Chorismate <=> Isochorismate (R01717, EC 5.4.4.2). Catalysed by isochorismate synthase: Dd703_1490; menaquinone-specific isochorismate synthase: Dd703_1044.
2. Isochorismate <=> 2-Succinyl-5-enolpyruvyl-6-hydroxy-3-cyclohexene-1-carboxylate. Isochorismate + 2-Oxoglutarate <=> 2-Succinyl-5-enolpyruvyl-6-hydroxy-3-cyclohexene-1-carboxylate + CO2 (R08165, EC 2.2.1.9). Catalysed by 2-succinyl-5-enolpyruvyl-6-hydroxy-3-cyclohexene-1-carboxylate synthase: Dd703_1045.
3. 2-Succinyl-5-enolpyruvyl-6-hydroxy-3-cyclohexene-1-carboxylate <=> (1R,6R)-6-Hydroxy-2-succinylcyclohexa-2,4-diene-1-carboxylate. 2-Succinyl-5-enolpyruvyl-6-hydroxy-3-cyclohexene-1-carboxylate <=> (1R,6R)-6-Hydroxy-2-succinylcyclohexa-2,4-diene-1-carboxylate + Pyruvate (R08166, EC 4.2.99.20). Catalysed by 2-succinyl-6-hydroxy-2,4-cyclohexadiene-1-carboxylate synthase: Dd703_1046.
4. (1R,6R)-6-Hydroxy-2-succinylcyclohexa-2,4-diene-1-carboxylate <=> 2-Succinylbenzoate. 2-Succinylbenzoate + H2O <=> (1R,6R)-6-Hydroxy-2-succinylcyclohexa-2,4-diene-1-carboxylate (R04031, EC 4.2.1.113). Catalysed by o-succinylbenzoate synthase: Dd703_1048, Dd703_3234.
5. 2-Succinylbenzoate <=> 2-Succinylbenzoyl-CoA. ATP + 2-Succinylbenzoate + CoA <=> AMP + Diphosphate + 2-Succinylbenzoyl-CoA (R04030, EC 6.2.1.26). Catalysed by o-succinylbenzoate---CoA ligase: Dd703_1049.
6. 2-Succinylbenzoyl-CoA <=> 1,4-Dihydroxy-2-naphthoyl-CoA. 2-Succinylbenzoyl-CoA <=> 1,4-Dihydroxy-2-naphthoyl-CoA + H2O (R07263, EC 4.1.3.36). Catalysed by naphthoate synthase: Dd703_1047.
7. 1,4-Dihydroxy-2-naphthoyl-CoA <=> 1,4-Dihydroxy-2-naphthoate. 1,4-Dihydroxy-2-naphthoyl-CoA + H2O <=> 1,4-Dihydroxy-2-naphthoate + CoA (R07262, EC 3.1.2.28). Catalysed by 1,4-dihydroxy-2-naphthoyl-CoA hydrolase: Dd703_1486, Dd703_1660.
8. 1,4-Dihydroxy-2-naphthoate + all-trans-Polyprenyl diphosphate <=> Demethylmenaquinol. all-trans-Polyprenyl diphosphate + 1,4-Dihydroxy-2-naphthoate <=> Demethylmenaquinol + Diphosphate + CO2 (R10757, EC 2.5.1.74). Catalysed by 1,4-dihydroxy-2-naphthoate polyprenyltransferase: Dd703_3799.
9. Demethylmenaquinol <=> Menaquinol. Demethylmenaquinol + S-Adenosyl-L-methionine <=> Menaquinol + S-Adenosyl-L-homocysteine (R09736, EC 2.1.1.163). Catalysed by demethylmenaquinone methyltransferase / 2-methoxy-6-polyprenyl-1,4-benzoquinol methylase: Dd703_3763.

## Ubiquinone biosynthesis, prokaryotes, chorismate (+ polyprenyl-PP) => ubiquinol (module M00117, complete in this genome)
1. Chorismate <=> 4-Hydroxybenzoate. 4-Hydroxybenzoate + Pyruvate <=> Chorismate (R01302, EC 4.1.3.40). Catalysed by chorismate lyase: Dd703_3402.
2. 4-Hydroxybenzoate + all-trans-Polyprenyl diphosphate <=> 4-Hydroxy-3-polyprenylbenzoate. all-trans-Polyprenyl diphosphate + 4-Hydroxybenzoate <=> 4-Hydroxy-3-polyprenylbenzoate + Diphosphate (R05000, EC 2.5.1.39). Catalysed by 4-hydroxybenzoate polyprenyltransferase: Dd703_3401.
3. 4-Hydroxy-3-polyprenylbenzoate <=> 2-Polyprenylphenol. 2-Polyprenylphenol + CO2 <=> 4-Hydroxy-3-polyprenylbenzoate (R04985, EC 4.1.1.98). Catalysed by 4-hydroxy-3-polyprenylbenzoate decarboxylase: Dd703_3754; flavin prenyltransferase: Dd703_2569.
4. 2-Polyprenylphenol <=> 2-Polyprenyl-6-hydroxyphenol. 2-Polyprenylphenol + NADPH + H+ + Oxygen <=> 2-Polyprenyl-6-hydroxyphenol + NADP+ + H2O (R08768, EC 1.14.13.240). Catalysed by 2-polyprenylphenol 6-hydroxylase: Dd703_3477.
5. 2-Polyprenyl-6-hydroxyphenol <=> 2-Polyprenyl-6-methoxyphenol. 2-Polyprenyl-6-hydroxyphenol + S-Adenosyl-L-methionine <=> 2-Polyprenyl-6-methoxyphenol + S-Adenosyl-L-homocysteine (R08769, EC 2.1.1.222). Catalysed by 2-polyprenyl-6-hydroxyphenyl methylase / 3-demethylubiquinone-9 3-methyltransferase: Dd703_1038.
6. 2-Polyprenyl-6-methoxyphenol <=> 2-Methoxy-6-all-trans-polyprenyl-1,4-benzoquinol. 2-Polyprenyl-6-methoxyphenol + Oxygen <=> 2-Methoxy-6-all-trans-polyprenyl-1,4-benzoquinol + H2O (R12658, EC 1.14.13.-). Catalysed by 2-octaprenyl-6-methoxyphenol hydroxylase: Dd703_3476.
7. 2-Methoxy-6-all-trans-polyprenyl-1,4-benzoquinol <=> 5-Methoxy-2-methyl-3-(all-trans-polyprenyl)benzene-1,4-diol. S-Adenosyl-L-methionine + 2-Methoxy-6-all-trans-polyprenyl-1,4-benzoquinol <=> S-Adenosyl-L-homocysteine + 5-Methoxy-2-methyl-3-(all-trans-polyprenyl)benzene-1,4-diol (R09737, EC 2.1.1.201). Catalysed by demethylmenaquinone methyltransferase / 2-methoxy-6-polyprenyl-1,4-benzoquinol methylase: Dd703_3763.
8. 5-Methoxy-2-methyl-3-(all-trans-polyprenyl)benzene-1,4-diol <=> 3-Demethylubiquinol. 5-Methoxy-2-methyl-3-(all-trans-polyprenyl)benzene-1,4-diol + Reduced acceptor + Oxygen <=> 3-Demethylubiquinol + Acceptor + H2O (R12067, EC 1.14.99.60). Catalysed by 3-demethoxyubiquinol 3-hydroxylase: Dd703_1109.
9. 3-Demethylubiquinol <=> Ubiquinol. S-Adenosyl-L-methionine + 3-Demethylubiquinol <=> S-Adenosyl-L-homocysteine + Ubiquinol (R12657, EC 2.1.1.64). Catalysed by 2-polyprenyl-6-hydroxyphenyl methylase / 3-demethylubiquinone-9 3-methyltransferase: Dd703_1038.

## Siroheme biosynthesis, glutamyl-tRNA => siroheme (module M00846, complete in this genome)
1. L-Glutamyl-tRNA(Glu) <=> (S)-4-Amino-5-oxopentanoate. Reaction R04109 (Dd703_1855), as in step 2 of module M00121.
2. (S)-4-Amino-5-oxopentanoate <=> 5-Aminolevulinate. Reaction R02272 (Dd703_2811), as in step 3 of module M00121.
3. 5-Aminolevulinate <=> Porphobilinogen. Reaction R00036 (Dd703_3756), as in step 4 of module M00121.
4. Porphobilinogen <=> Hydroxymethylbilane. Reaction R00084 (Dd703_0228), as in step 5 of module M00121.
5. Hydroxymethylbilane <=> Uroporphyrinogen III. Reaction R03165 (Dd703_0227), as in step 6 of module M00121.
6. Uroporphyrinogen III <=> Precorrin 2. 2 S-Adenosyl-L-methionine + Uroporphyrinogen III <=> 2 S-Adenosyl-L-homocysteine + Precorrin 2 (R03194, EC 2.1.1.107). Catalysed by uroporphyrin-III C-methyltransferase / precorrin-2 dehydrogenase / sirohydrochlorin ferrochelatase: Dd703_0861; uroporphyrin-III C-methyltransferase: Dd703_2492; uroporphyrin-III C-methyltransferase: Dd703_0226.
7. Precorrin 2 <=> Sirohydrochlorin. Precorrin 2 + NAD+ <=> Sirohydrochlorin + NADH + H+ (R03947, EC 1.3.1.76). Catalysed by uroporphyrin-III C-methyltransferase / precorrin-2 dehydrogenase / sirohydrochlorin ferrochelatase: Dd703_0861.
8. Sirohydrochlorin <=> Siroheme. Siroheme + 2 H+ <=> Fe2+ + Sirohydrochlorin (R02864, EC 4.99.1.4). Catalysed by uroporphyrin-III C-methyltransferase / precorrin-2 dehydrogenase / sirohydrochlorin ferrochelatase: Dd703_0861.

## Ubiquinone biosynthesis, O2-independent, prokaryotes, chorismate (+ polyprenyl-PP) => ubiquinol (module M00989, complete in this genome)
1. Chorismate <=> 4-Hydroxybenzoate. Reaction R01302 (Dd703_3402), as in step 1 of module M00117.
2. 4-Hydroxybenzoate + all-trans-Polyprenyl diphosphate <=> 4-Hydroxy-3-polyprenylbenzoate. Reaction R05000 (Dd703_3401), as in step 2 of module M00117.
3. 4-Hydroxy-3-polyprenylbenzoate <=> 2-Polyprenylphenol. Reaction R04985 (Dd703_3754, Dd703_2569), as in step 3 of module M00117.
4. 2-Polyprenylphenol <=> 2-Polyprenyl-6-hydroxyphenol. 2-Polyprenylphenol + Prephenate + Acceptor <=> 2-Polyprenyl-6-hydroxyphenol + Phenylpyruvate + CO2 + Reduced acceptor (R13439, EC 1.97.1.15). Catalysed by 2-(all-trans-polyprenyl)phenol 6-hydroxylase (prephenate) UbiU: Dd703_3337; 2-(all-trans-polyprenyl)phenol 6-hydroxylase (prephenate) UbiV: Dd703_3338.
5. 2-Polyprenyl-6-hydroxyphenol <=> 2-Polyprenyl-6-methoxyphenol. Reaction R08769 (Dd703_1038), as in step 5 of module M00117.
6. 2-Polyprenyl-6-methoxyphenol <=> 2-Methoxy-6-all-trans-polyprenyl-1,4-benzoquinol. 2-Polyprenyl-6-methoxyphenol + Prephenate + Acceptor <=> 2-Methoxy-6-all-trans-polyprenyl-1,4-benzoquinol + Phenylpyruvate + CO2 + Reduced acceptor (R13440, EC 1.97.1.15). Catalysed by 2-(all-trans-polyprenyl)phenol 6-hydroxylase (prephenate) UbiU: Dd703_3337; 2-(all-trans-polyprenyl)phenol 6-hydroxylase (prephenate) UbiV: Dd703_3338.
7. 2-Methoxy-6-all-trans-polyprenyl-1,4-benzoquinol <=> 5-Methoxy-2-methyl-3-(all-trans-polyprenyl)benzene-1,4-diol. Reaction R09737 (Dd703_3763), as in step 7 of module M00117.
8. 5-Methoxy-2-methyl-3-(all-trans-polyprenyl)benzene-1,4-diol <=> 3-Demethylubiquinol. 5-Methoxy-2-methyl-3-(all-trans-polyprenyl)benzene-1,4-diol + Prephenate + Acceptor <=> 3-Demethylubiquinol + Phenylpyruvate + CO2 + Reduced acceptor (R13441, EC 1.97.1.15). Catalysed by 2-(all-trans-polyprenyl)phenol 6-hydroxylase (prephenate) UbiU: Dd703_3337; 2-(all-trans-polyprenyl)phenol 6-hydroxylase (prephenate) UbiV: Dd703_3338.
9. 3-Demethylubiquinol <=> Ubiquinol. Reaction R12657 (Dd703_1038), as in step 9 of module M00117.

## Shikimate pathway, phosphoenolpyruvate + erythrose-4P => chorismate (module M00022, complete in this genome)
1. Phosphoenolpyruvate + D-Erythrose 4-phosphate <=> 2-Dehydro-3-deoxy-D-arabino-heptonate 7-phosphate. Phosphoenolpyruvate + D-Erythrose 4-phosphate + H2O <=> 2-Dehydro-3-deoxy-D-arabino-heptonate 7-phosphate + Orthophosphate (R01826, EC 2.5.1.54). Catalysed by 3-deoxy-7-phosphoheptulonate synthase: Dd703_1163, Dd703_1655, Dd703_2855.
2. 2-Dehydro-3-deoxy-D-arabino-heptonate 7-phosphate <=> 3-Dehydroquinate. 2-Dehydro-3-deoxy-D-arabino-heptonate 7-phosphate <=> 3-Dehydroquinate + Orthophosphate (R03083, EC 4.2.3.4). Catalysed by 3-dehydroquinate synthase: Dd703_0339.
3. 3-Dehydroquinate <=> 3-Dehydroshikimate. 3-Dehydroquinate <=> 3-Dehydroshikimate + H2O (R03084, EC 4.2.1.10). Catalysed by 3-dehydroquinate dehydratase I: Dd703_1386; 3-dehydroquinate dehydratase II: Dd703_3682.
4. 3-Dehydroshikimate <=> Shikimate. Shikimate + NADP+ <=> 3-Dehydroshikimate + NADPH + H+ (R02413, EC 1.1.1.25, 1.1.1.282). Catalysed by shikimate dehydrogenase: Dd703_0444; quinate/shikimate dehydrogenase: Dd703_1385.
5. Shikimate <=> Shikimate 3-phosphate. ATP + Shikimate <=> ADP + Shikimate 3-phosphate (R02412, EC 2.7.1.71). Catalysed by shikimate kinase: Dd703_0338, Dd703_1381, Dd703_2922.
6. Shikimate 3-phosphate <=> 5-O-(1-Carboxyvinyl)-3-phosphoshikimate. Phosphoenolpyruvate + Shikimate 3-phosphate <=> Orthophosphate + 5-O-(1-Carboxyvinyl)-3-phosphoshikimate (R03460, EC 2.5.1.19). Catalysed by 3-phosphoshikimate 1-carboxyvinyltransferase: Dd703_2239.
7. 5-O-(1-Carboxyvinyl)-3-phosphoshikimate <=> Chorismate. 5-O-(1-Carboxyvinyl)-3-phosphoshikimate <=> Chorismate + Orthophosphate (R01714, EC 4.2.3.5). Catalysed by chorismate synthase: Dd703_2593.

## Tryptophan biosynthesis, chorismate => tryptophan (module M00023, complete in this genome)
1. Chorismate <=> Anthranilate. Chorismate + Ammonia <=> Anthranilate + Pyruvate + H2O (R00985, EC 4.1.3.27). Catalysed by anthranilate synthase component I: Dd703_1932; anthranilate synthase component II: Dd703_1933. Alternatively: Chorismate + L-Glutamine <=> Anthranilate + Pyruvate + L-Glutamate (R00986, EC 4.1.3.27). Catalysed by anthranilate synthase component I: Dd703_1932; anthranilate synthase component II: Dd703_1933.
2. Anthranilate <=> N-(5-Phospho-D-ribosyl)anthranilate. N-(5-Phospho-D-ribosyl)anthranilate + Diphosphate <=> Anthranilate + 5-Phospho-alpha-D-ribose 1-diphosphate (R01073, EC 2.4.2.18). Catalysed by anthranilate phosphoribosyltransferase: Dd703_1934.
3. N-(5-Phospho-D-ribosyl)anthranilate <=> 1-(2-Carboxyphenylamino)-1-deoxy-D-ribulose 5-phosphate (R03509, EC 5.3.1.24). Catalysed by indole-3-glycerol phosphate synthase / phosphoribosylanthranilate isomerase: Dd703_1935.
4. 1-(2-Carboxyphenylamino)-1-deoxy-D-ribulose 5-phosphate <=> Indoleglycerol phosphate. 1-(2-Carboxyphenylamino)-1-deoxy-D-ribulose 5-phosphate <=> Indoleglycerol phosphate + CO2 + H2O (R03508, EC 4.1.1.48). Catalysed by indole-3-glycerol phosphate synthase / phosphoribosylanthranilate isomerase: Dd703_1935.
5. Indoleglycerol phosphate <=> L-Tryptophan. L-Serine + Indoleglycerol phosphate <=> L-Tryptophan + D-Glyceraldehyde 3-phosphate + H2O (R02722, EC 4.2.1.20). Catalysed by tryptophan synthase alpha chain: Dd703_1937; tryptophan synthase beta chain: Dd703_1936.

## Threonine biosynthesis, aspartate => homoserine => threonine (module M00018, complete in this genome)
1. L-Aspartate <=> 4-Phospho-L-aspartate. ATP + L-Aspartate <=> ADP + 4-Phospho-L-aspartate (R00480, EC 2.7.2.4). Catalysed by aspartate kinase: Dd703_0462; bifunctional aspartokinase / homoserine dehydrogenase 1: Dd703_0572; bifunctional aspartokinase / homoserine dehydrogenase 2: Dd703_3790.
2. 4-Phospho-L-aspartate <=> L-Aspartate 4-semialdehyde. L-Aspartate 4-semialdehyde + Orthophosphate + NADP+ <=> 4-Phospho-L-aspartate + NADPH + H+ (R02291, EC 1.2.1.11). Catalysed by aspartate-semialdehyde dehydrogenase: Dd703_0269.
3. L-Aspartate 4-semialdehyde <=> L-Homoserine. L-Homoserine + NAD+ <=> L-Aspartate 4-semialdehyde + NADH + H+ (R01773, EC 1.1.1.3). Catalysed by bifunctional aspartokinase / homoserine dehydrogenase 1: Dd703_0572; bifunctional aspartokinase / homoserine dehydrogenase 2: Dd703_3790. Alternatively: L-Homoserine + NADP+ <=> L-Aspartate 4-semialdehyde + NADPH + H+ (R01775, EC 1.1.1.3). Catalysed by bifunctional aspartokinase / homoserine dehydrogenase 1: Dd703_0572; bifunctional aspartokinase / homoserine dehydrogenase 2: Dd703_3790.
4. L-Homoserine <=> O-Phospho-L-homoserine. ATP + L-Homoserine <=> ADP + O-Phospho-L-homoserine (R01771, EC 2.7.1.39). Catalysed by homoserine kinase: Dd703_0573; phosphoserine / homoserine phosphotransferase: Dd703_1255.
5. O-Phospho-L-homoserine <=> L-Threonine. O-Phospho-L-homoserine + H2O <=> L-Threonine + Orthophosphate (R01466, EC 4.2.3.1). Catalysed by threonine synthase: Dd703_0574.

## Glyoxylate cycle (module M00012, complete in this genome)
1. Acetyl-CoA + Oxaloacetate <=> Citrate. Citrate + CoA <=> Acetyl-CoA + H2O + Oxaloacetate (R00351, EC 2.3.3.1). Catalysed by citrate synthase: Dd703_1139.
2. Citrate <=> cis-Aconitate. Citrate <=> cis-Aconitate + H2O (R01325, EC 4.2.1.3). Catalysed by aconitate hydratase 2 / 2-methylisocitrate dehydratase: Dd703_0682; aconitate hydratase A / 2-methylisocitrate dehydratase: Dd703_1697.
3. cis-Aconitate <=> Isocitrate. Isocitrate <=> cis-Aconitate + H2O (R01900, EC 4.2.1.3). Catalysed by aconitate hydratase 2 / 2-methylisocitrate dehydratase: Dd703_0682; aconitate hydratase A / 2-methylisocitrate dehydratase: Dd703_1697.
4. Isocitrate <=> Glyoxylate. Isocitrate <=> Succinate + Glyoxylate (R00479, EC 4.1.3.1). Catalysed by isocitrate/methylisocitrate lyase: Dd703_0451.
5. Acetyl-CoA + Glyoxylate => (S)-Malate. Reaction R00472 or R00473 then R10612. No gene is listed for this step.
6. (S)-Malate <=> Oxaloacetate. (S)-Malate + NAD+ <=> Oxaloacetate + NADH + H+ (R00342, EC 1.1.1.37). Catalysed by malate dehydrogenase: Dd703_3365.

## Pantothenate biosynthesis, valine/L-aspartate => pantothenate (module M00119, complete in this genome)
1. L-Valine <=> 3-Methyl-2-oxobutanoic acid. Reaction R01214 (Dd703_3774), as in step 5 of module M00019.
2. 3-Methyl-2-oxobutanoic acid <=> 2-Dehydropantoate. 5,10-Methylenetetrahydrofolate + 3-Methyl-2-oxobutanoic acid + H2O <=> Tetrahydrofolate + 2-Dehydropantoate (R01226, EC 2.1.2.11). Catalysed by 3-methyl-2-oxobutanoate hydroxymethyltransferase: Dd703_2823.
3. 2-Dehydropantoate <=> (R)-Pantoate. (R)-Pantoate + NADP+ <=> 2-Dehydropantoate + NADPH + H+ (R02472, EC 1.1.1.169). Catalysed by 2-dehydropantoate 2-reductase: Dd703_0942, Dd703_2889.
4. New starting compound: L-Aspartate <=> beta-Alanine. L-Aspartate <=> beta-Alanine + CO2 (R00489, EC 4.1.1.11). Catalysed by aspartate 1-decarboxylase: Dd703_2825.
5. (R)-Pantoate + beta-Alanine <=> Pantothenate. ATP + (R)-Pantoate + beta-Alanine <=> AMP + Diphosphate + Pantothenate (R02473, EC 6.3.2.1). Catalysed by pantoate--beta-alanine ligase: Dd703_2824.

## Leucine biosynthesis, 2-oxoisovalerate => 2-oxoisocaproate (module M00432, complete in this genome)
1. 3-Methyl-2-oxobutanoic acid + Acetyl-CoA <=> alpha-Isopropylmalate. alpha-Isopropylmalate + CoA <=> Acetyl-CoA + 3-Methyl-2-oxobutanoic acid + H2O (R01213, EC 2.3.3.13). Catalysed by 2-isopropylmalate synthase: Dd703_0632, Dd703_1292.
2. alpha-Isopropylmalate <=> (2R,3S)-3-Isopropylmalate. alpha-Isopropylmalate <=> 2-Isopropylmaleate + H2O (R03968, EC 4.2.1.33). Catalysed by 3-isopropylmalate/(R)-2-methylmalate dehydratase large subunit: Dd703_0630, Dd703_1455; 3-isopropylmalate/(R)-2-methylmalate dehydratase small subunit: Dd703_0629. Then: (2R,3S)-3-Isopropylmalate <=> 2-Isopropylmaleate + H2O (R04001, EC 4.2.1.33). Catalysed by 3-isopropylmalate/(R)-2-methylmalate dehydratase large subunit: Dd703_0630, Dd703_1455; 3-isopropylmalate/(R)-2-methylmalate dehydratase small subunit: Dd703_0629.
3. (2R,3S)-3-Isopropylmalate => 4-Methyl-2-oxopentanoate. (2R,3S)-3-Isopropylmalate + NAD+ <=> (2S)-2-Isopropyl-3-oxosuccinate + NADH + H+ (R04426, EC 1.1.1.85). Catalysed by 3-isopropylmalate dehydrogenase: Dd703_0631. Then: 4-Methyl-2-oxopentanoate + CO2 <=> (2S)-2-Isopropyl-3-oxosuccinate (R01652). Non-enzymatic.

## dTDP-L-Rha biosynthesis, Glc-1P => dTDP-L-Rha (module M00793, complete in this genome)
1. D-Glucose 1-phosphate <=> dTDP-glucose. dTTP + D-Glucose 1-phosphate <=> Diphosphate + dTDP-glucose (R02328, EC 2.7.7.24). Catalysed by glucose-1-phosphate thymidylyltransferase: Dd703_3286.
2. dTDP-glucose <=> dTDP-4-oxo-6-deoxy-D-glucose. dTDP-glucose <=> dTDP-4-oxo-6-deoxy-D-glucose + H2O (R06513, EC 4.2.1.46). Catalysed by dTDP-glucose 4,6-dehydratase: Dd703_3285.
3. dTDP-4-oxo-6-deoxy-D-glucose <=> dTDP-4-dehydro-beta-L-rhamnose (R06514, EC 5.1.3.13). Catalysed by dTDP-4-dehydrorhamnose 3,5-epimerase: Dd703_3288.
4. dTDP-4-dehydro-beta-L-rhamnose <=> dTDP-L-rhamnose. dTDP-L-rhamnose + NADP+ <=> dTDP-4-dehydro-beta-L-rhamnose + NADPH + H+ (R02777, EC 1.1.1.133). Catalysed by dTDP-4-dehydrorhamnose reductase: Dd703_3287.

## Phenylalanine biosynthesis, chorismate => phenylpyruvate => phenylalanine (module M00024, complete in this genome)
1. Chorismate <=> Prephenate (R01715, EC 5.4.99.5). Catalysed by chorismate mutase: Dd703_3495; chorismate mutase / prephenate dehydratase: Dd703_2853; chorismate mutase / prephenate dehydrogenase: Dd703_2854.
2. Prephenate <=> Phenylpyruvate. Prephenate <=> Phenylpyruvate + H2O + CO2 (R01373, EC 4.2.1.51, 4.2.1.91). Catalysed by cyclohexadienyl dehydratase: Dd703_0738; chorismate mutase / prephenate dehydratase: Dd703_2853.
